Cardiolipin Biosynthesis CL(18:1(9Z)/16:1(9Z)/18:1(9Z)/20:5(5Z,8Z,11Z,14Z,17Z)) (SMP0214284)

Organism: Homo sapiens
Category: Metabolite Pathway / Metabolic

Reactions among these elements:
1. Dihydroxyacetone phosphate + NADH => Glycerol 3-phosphate + NAD; enzyme: Glycerol-3-phosphate dehydrogenase [NAD(+)], cytoplasmic (GPD1)
2. Oleoyl-CoA + Glycerol 3-phosphate => Coenzyme A + LysoPA(18:1(9Z)/0:0); enzyme: Glycerol-3-phosphate acyltransferase (GPAM), glycerol-3-phosphate acyltransferase
3. LysoPA(18:1(9Z)/0:0) + Palmitoleyl-CoA => PA(18:1(9Z)/16:1(9Z)) + Coenzyme A; enzyme: 1-Acyl-sn-glycerol-3-phosphate acyltransferase epsilon (AGPAT5)
4. Cytidine triphosphate + PA(18:1(9Z)/16:1(9Z)) => Pyrophosphate + CDP-DG(18:1(9Z)/16:1(9Z)); enzyme: Phosphatidate cytidylyltransferase 2 (CDS2)
5. CDP-DG(18:1(9Z)/16:1(9Z)) + Glycerol 3-phosphate => PGP(18:1(9Z)/16:1(9Z)) + Cytidine monophosphate; enzyme: CDP-diacylglycerol--glycerol-3-phosphate 3-phosphatidyltransferase, mitochondrial (PGS1)

Proteins:
Glycerol-3-phosphate dehydrogenase [NAD(+)], cytoplasmic (GPD1, P21695); 1-Acyl-sn-glycerol-3-phosphate acyltransferase epsilon (AGPAT5, Q9NUQ2); Phosphatidate cytidylyltransferase 2 (CDS2, O95674); CDP-diacylglycerol--glycerol-3-phosphate 3-phosphatidyltransferase, mitochondrial (PGS1, Q32NB8); Phosphatidylglycerophosphatase and protein-tyrosine phosphatase 1 (PTPMT1, Q8WUK0); Cardiolipin synthase (CRLS1, Q9UJA2); Glycerol-3-phosphate acyltransferase

Genes in the diagram:
GPAM

Metabolites:
CDP-DG(18:1(9Z)/16:1(9Z)); CDP-DG(18:1(9Z)/20:5(5Z,8Z,11Z,14Z,17Z)); Coenzyme A; Cytidine monophosphate; Cytidine triphosphate; Dihydroxyacetone phosphate; Glycerol 3-phosphate; Hydrogen Ion; LysoPA(18:1(9Z)/0:0); NAD; NADH; Oleoyl-CoA; PA(18:1(9Z)/16:1(9Z)); Palmitoleyl-CoA; PG(16:0/16:0); PGP(18:1(9Z)/16:1(9Z)); Phosphate; Pyrophosphate; Water

Description:
Cardiolipin (CL) is an important component of the inner mitochondrial membrane where it constitutes about 20% of the total lipid composition. It is essential for the optimal function of numerous enzymes that are involved in mitochondrial energy metabolism (Wikipedia). Cardiolipin biosynthesis occurs mainly in the mitochondria, but there also exists an alternative synthesis route for CDP-diacylglycerol that takes place in the endoplasmic reticulum. This second route may supplement this pathway. All membrane-localized enzymes are coloured dark green in the image. First, dihydroxyacetone phosphate (or glycerone phosphate) from glycolysis is used by the cytosolic enzyme glycerol-3-phosphate dehydrogenase [NAD(+)] to synthesize sn-glycerol 3-phosphate. Second, the mitochondrial outer membrane enzyme glycerol-3-phosphate acyltransferase esterifies an acyl-group to the sn-1 position of sn-glycerol 3-phosphate to form 1-acyl-sn-glycerol 3-phosphate (lysophosphatidic acid or LPA). Third, the enzyme 1-acyl-sn-glycerol-3-phosphate acyltransferase converts LPA into phosphatidic acid (PA or 1,2-diacyl-sn-glycerol 3-phosphate) by esterifying an acyl-group to the sn-2 position of the glycerol backbone. PA is then transferred to the inner mitochondrial membrane to continue cardiolipin synthesis. Fourth, magnesium-dependent phosphatidate cytidylyltransferase catalyzes the conversion of PA into CDP-diacylglycerol. Fifth, CDP-diacylglycerol--glycerol-3-phosphate 3-phosphatidyltransferase synthesizes phosphatidylglycerophosphate (PGP). Sixth, phosphatidylglycerophosphatase and protein-tyrosine phosphatase dephosphorylates PGP to form phosphatidylglycerol (PG). Last, cardiolipin synthase catalyzes the synthesis of cardiolipin by transferring a phosphatidyl group from a second CDP-diacylglycerol to PG. It requires a divalent metal cation cofactor.

References:
PMID 16678169, PMID 21173190, PMID 22409430, PMID 16460752, PMID 24549054, PMID 7772607, PMID 14702039, PMID 17974005